One subsystem of AGORA2 Edwardsiella tarda DT, a genome-scale metabolic model of Edwardsiella tarda DT, version 2.01: 26 reactions and 34 genes.

1. Methyltransferase, EC 2.1.1.-
   5 Methyltetrahydropteroyltri L glutamate + S-Adenosyl-L-homocysteine + proton <-> S-Adenosyl-L-methionine + Tetrahydropteroyltri L glutamate  (cytosol)
   Genes: ETDT_RS16920
   MetaNetX MNXR29256

2. S-adenosyl-L-methionine:S-adenosyl-L-methionine 3-amino-3-carboxypropyltransferase
   3 S-Adenosyl-L-methionine <-> 3 5-Methylthioadenosine + 4 proton + Nicotianamine  (cytosol)
   Genes: ETDT_RS16150

3. Adenosylhomocysteinase, EC 3.3.1.1
   S-Adenosyl-L-homocysteine + Water <-> Adenosine + L-homocysteine  (cytosol)
   Genes: ETDT_RS13325 or WP_001351729.1 or ETDT_RS13145 or WP_035606362.1
   MetaNetX MNXR578

4. Cystathionine Beta-Synthase, EC 4.2.1.22
   L-homocysteine + L-serine -> L-cystathionine + Water  (cytosol)
   Genes: ETDT_RS12960 or ETDT_RS12960
   Rhea 10115; KEGG R01290; MetaNetX MNXR97019

5. Cystathionine G-Lyase, EC 4.4.1.1
   L-cystathionine + Water -> 2-Oxobutanoate + L-cysteine + Ammonium  (cytosol)
   Genes: ETDT_RS12965
   Rhea 14008; KEGG R01001; MetaNetX MNXR97012

6. O-succinylhomoserine lyase (elimination), reversible, EC 4.2.99.9
   Water + O-Succinyl-L-homoserine <-> 2-Oxobutanoate + proton + Ammonium + Succinate  (cytosol)
   Genes: ETDT_RS03940 or WP_035602869.1
   MetaNetX MNXR84197

7. O-succinylhomoserine lyase reversible, EC 4.2.99.9
   L-cysteine + O-Succinyl-L-homoserine <-> L-cystathionine + proton + Succinate  (cytosol)
   Genes: ETDT_RS03940 or WP_035602869.1
   MetaNetX MNXR15065

8. cystathionine b-lyase, EC 4.4.1.8
   L-cystathionine + Water -> L-homocysteine + Ammonium + Pyruvate  (cytosol)
   Genes: (WP_035606400.1 or ETDT_RS13445 or WP_035606186.1 or WP_035606183.1) or ETDT_RS10110
   MetaNetX MNXR93712

9. 5-MethyltetrahydrofolateL-homocysteine S-methyltransferase, EC 2.1.1.13
   5-Methyltetrahydrofolate + L-homocysteine <-> proton + L-methionine + 5,6,7,8-Tetrahydrofolate  (cytosol)
   Genes: ETDT_RS07645
   MetaNetX MNXR3495

10. Methionine Adenosyltransferase, EC 2.5.1.6
   ATP + Water + L-methionine -> S-Adenosyl-L-methionine + hydrogenphosphate + Diphosphate  (cytosol)
   Genes: ETDT_RS07090
   Rhea 21083; KEGG R00177; MetaNetX MNXR101407

11. L-methionine-S-oxide reductase, reversible, EC 1.8.4.13, 1.8.4.14
   L-Methionine Sulfoxide + Reduced thioredoxin <-> Water + L-methionine + Oxidized thioredoxin  (cytosol)
   Genes: ETDT_RS15540
   MetaNetX MNXR83306

12. cysteine synthase (Thiosulfate), EC 2.5.1.47
   O-Acetyl-L-serine + Reduced thioredoxin + thiosulfate(2-) <-> Acetate + L-cysteine + proton + Sulfite + Oxidized thioredoxin  (cytosol)
   Genes: ETDT_RS16150
   MetaNetX MNXR82091

13. Cysteine Desulfhydrase, EC 4.4.1.1
   L-cysteine + Water -> Hydrogen sulfide + Ammonium + Pyruvate  (cytosol)
   Genes: ETDT_RS12965 or (WP_035606186.1 or WP_035606183.1 or WP_035606400.1 or ETDT_RS13445)
   MetaNetX MNXR82085

14. cysteine synthase, EC 2.5.1.47
   O-Acetyl-L-serine + Hydrogen sulfide -> Acetate + L-cysteine + proton  (cytosol)
   Genes: ETDT_RS16150
   MetaNetX MNXR30965

15. Cysteine Transaminase, EC 2.6.1.1, 2.6.1.3
   2-Oxoglutarate + L-cysteine <-> L-glutamate + 3-mercaptopyruvate  (cytosol)
   Genes: WP_035607859.1
   KEGG R00896; MetaNetX MNXR96990

16. 3-Mercaptopyruvate:Cyanide Sulfurtransferase, EC 2.8.1.2
   3-mercaptopyruvate + Sulfite -> Pyruvate + thiosulfate(2-)  (cytosol)
   Genes: ETDT_RS06640 or WP_035603787.1
   Rhea 21743; KEGG R03105

17. 3-sulfolactate bisulfite-lyase
   3-Sulfolactate <-> proton + Pyruvate + Sulfite  (cytosol)
   Genes: ETDT_RS12805 or gloA or WP_035606139.1 or ETDT_RS01025

18. 3-Mercaptopyruvate Sulfurtransferase, EC 2.8.1.2
   hydrogen cyanide + 3-mercaptopyruvate -> proton + Pyruvate + thiocyanate  (cytosol)
   Genes: WP_035603787.1 or ETDT_RS06640
   KEGG R03106; MetaNetX MNXR101422

19. O-Acetyl-L-homoserine succinate-lyase (adding cysteine), EC 2.5.1.48
   O-Acetyl-L-homoserine + L-cysteine -> Acetate + L-cystathionine + proton  (cytosol)
   Genes: ETDT_RS03940 or WP_035602869.1
   MetaNetX MNXR79604

20. 5 methyltetrahydropteroyltriglutamate homocysteine S methyltransferase, EC 2.1.1.14
   5 Methyltetrahydropteroyltri L glutamate + L-homocysteine -> L-methionine + Tetrahydropteroyltri L glutamate  (cytosol)
   Genes: ETDT_RS16920
   MetaNetX MNXR7613

21. S-adenosylhomocysteine nucleosidase reversible, EC 3.2.2.9
   S-Adenosyl-L-homocysteine + Water <-> Adenine + S-Ribosyl-L-homocysteine  (cytosol)
   Genes: ETDT_RS10765 and ETDT_RS10765
   MetaNetX MNXR579

22. S-ribosylhomocysteine cleavage enzyme, EC 4.4.1.21
   S-Ribosyl-L-homocysteine -> 4,5-dihydroxy-2,3-pentanedione + L-homocysteine  (cytosol)
   Genes: ETDT_RS09250 or WP_035604819.1
   MetaNetX MNXR4623

23. homoserine O-succinyltransferase, EC 2.3.1.46
   L-homoserine + Succinyl-CoA -> Coenzyme A + O-Succinyl-L-homoserine  (cytosol)
   Genes: ETDT_RS11935 or WP_035605795.1
   MetaNetX MNXR3051

24. RE3009C
   Phosphoadenosine phosphosulfate + Reduced thioredoxin -> 2 proton + adenosine 3,5-bismonophosphate(4-) + Sulfite + Oxidized thioredoxin  (cytosol)
   Genes: WP_035602562.1
   MetaNetX MNXR83571

25. Serine acetyltransferase (EC 2.3.1.30)
   Acetyl-CoA + L-serine -> O-Acetyl-L-serine + Coenzyme A  (cytosol)
   Genes: ETDT_RS03810
   MetaNetX MNXR4808

26. L-Serine Ammonia-Lyase Ec:4.3.1.17
   L-serine -> Ammonium + Pyruvate  (cytosol)
   Genes: (ETDT_RS14470 or ETDT_RS02425) and (ETDT_RS02425 or ETDT_RS14470)
   MetaNetX MNXR84190

Genes: ETDT_RS16920, ETDT_RS13325, WP_001351729.1, ETDT_RS13145, WP_035606362.1, ETDT_RS10765, ETDT_RS16150, ETDT_RS12965, WP_035606186.1, WP_035606183.1, WP_035606400.1, ETDT_RS13445, WP_035607859.1, ETDT_RS10110, ETDT_RS12960, ETDT_RS06640, WP_035603787.1, ETDT_RS11935, WP_035605795.1, ETDT_RS07090, ETDT_RS03940, WP_035602869.1, ETDT_RS15540, ETDT_RS07645, WP_035602562.1, ETDT_RS09250, WP_035604819.1, ETDT_RS03810, ETDT_RS12805, gloA, WP_035606139.1, ETDT_RS01025, ETDT_RS14470, ETDT_RS02425

Subsystem: Methionine and cysteine metabolism